1234380.3 (emmamglass/Bacterial_Pathogens_GENRE_Database): Glycerophospholipid metabolism
Organism: Cutibacterium acnes C1
17 reactions and 17 genes.
The model file names no subsystems; reactions are grouped by the subsystem or pathway that their identifiers have in BiGG, VMH, KEGG or MetaCyc, so a group may be only a fragment of its pathway.
Identifiers like pacc:PAC1_09055 are KEGG genes, often of other species, which seem to stand in for this genome's matching genes.

reaction | equation | compartment | EC | gene rule | PMID
cardiolipin synthase | 2 Phosphatidylglycerol <-> Cardiolipin + Glycerol | cytosol | 2.7.8.- | pacc:PAC1_09055 or xph:XppCFBP6546_13635 | -
Cdp-Diacylglycerol:Phosphatidylglycerol 3-Phosphatidyltransferase | CDP-diacylglycerol + Phosphatidylglycerol <-> Cardiolipin + CMP + H+ | cytosol | 2.7.8.- | pac:PPA1079 | -
Sn-Glycerol-1-Phosphate:Nad 2-Oxidoreductase | DL-Glyceryl 1-phosphate + NAD <-> NADH + H+ + Glycerone-phosphate | cytosol | 1.1.1.261 | pak:HMPREF0675_4553 or pac:PPA2320 | -
RXN-6841 | Glycerol-3-phosphate + FAD <-> Glycerone-phosphate + FADH2 | cytosol | 1.1.5.3, 1.1.99.5 | pac:PPA2248 or pacc:PAC1_11470 or pak:HMPREF0675_5325 | -
Sn-Glycerol-1-Phosphate:Nadp 2-Oxidoreductase | NADP + DL-Glyceryl 1-phosphate <-> NADPH + H+ + Glycerone-phosphate | cytosol | 1.1.1.261 | pak:HMPREF0675_4553 or pac:PPA2320 | -
1.1.1.8-RXN | NAD + Glycerol-3-phosphate <-> NADH + H+ + Glycerone-phosphate | cytosol | 1.1.1.8, 1.1.1.94 | pac:PPA2315 | -
Glycerol-3-Phosphate Dehydrogenase (Nad(P)+)-(Nadp) | NADP + Glycerol-3-phosphate <-> NADPH + H+ + Glycerone-phosphate | cytosol | 1.1.1.94 | pac:PPA2315 | -
Phsophatidyl-L-serine carboxy-lyase | ps_BS + H+ <-> Phosphatidylethanolamine + CO2 | cytosol | 4.1.1.65 | tpar:AV541_04870 or lbi:LEPBI_I2554 | -
L-2-Lysophosphatidylethanolamine aldehydohydrolase | L-1-Lysophosphatidylethanolamine + H2O <-> Glycerophosphoethanolamine + Carboxylic acid + H+ | cytosol | 3.1.1.5 | rhg:EXZ61_03770 | -
1-Acyl-sn-glycero-3-phosphoethanolamine aldehydohydrolase | L-2-Lysophosphatidylethanolamine + H2O <-> Carboxylic acid + H+ + Glycerophosphoethanolamine | cytosol | 3.1.1.5 | rhg:EXZ61_03770 | -
2-Lysophosphatidylcholine Acylhydrolase | 2-Lysolecithin + H2O <-> Carboxylic acid + H+ + Glycerophosphocholine | cytosol | 3.1.1.5 | rhg:EXZ61_03770 | -
2-Acyl-sn-glycero-3-phosphocholine acylhydrolase | 3-Lysolecithin + H2O <-> Glycerophosphocholine + H+ + Fatty acid | cytosol | 3.1.1.5 | rhg:EXZ61_03770 | -
Sn-Glycero-3-Phosphocholine Glycerophosphohydrolase | H2O + Glycerophosphocholine -> Choline + H+ + Glycerol-3-phosphate | cytosol | 3.1.4.2, 3.1.4.46 | pacc:PAC1_09420 or pacc:PAC1_06390 | -
CDPdiacylglycerol:sn-glycerol-3-phosphate 3-phosphatidyltransferase | Glycerol-3-phosphate + CDP-diacylglycerol <-> Phosphatidylglycerophosphate + CMP + H+ | cytosol | 2.7.8.5 | pacc:PAC1_05290 or pac:PPA1078 | -
CTP:sn-glycerol-3-phosphate cytidylyltransferase | CTP + Glycerol-3-phosphate <-> CDPglycerol + PPi | cytosol | 2.7.7.39 | - | -
Glycerophosphodiester phosphodiesterase (Glycerophosphoethanolamine) | H2O + Glycerophosphoethanolamine -> Aminoethanol + H+ + Glycerol-3-phosphate | cytosol | 3.1.4.2, 3.1.4.46 | pacc:PAC1_09420 or pacc:PAC1_06390 | -
CTP:phosphatidate cytidyltransferase | CTP + 1,2-diacyl-sn-glycerol 3-phosphate <-> PPi + CDP-diacylglycerol | cytosol | 2.7.7.41 | pac:PPA1517 | -

Genes: pac:PPA2248, pacc:PAC1_11470, pak:HMPREF0675_5325, pacc:PAC1_09055, xph:XppCFBP6546_13635, pak:HMPREF0675_4553, pac:PPA2320, tpar:AV541_04870, lbi:LEPBI_I2554, rhg:EXZ61_03770, pacc:PAC1_09420, pacc:PAC1_06390, pac:PPA1079, pac:PPA1517, pac:PPA2315, pacc:PAC1_05290, pac:PPA1078